Organism: Homo sapiens
Category: Metabolite Pathway / Metabolic

Description:
A triglyceride (TG, triacylglycerol, TAG, or triacylglyceride) is an ester derived from glycerol and three fatty acids. Triglycerides are the main constituents of body fat in humans and other animals, as well as vegetable fat. They are also present in the blood to enable the bidirectional transference of adipose fat and blood glucose from the liver, and are a major component of human skin oils. (Wikipedia) De novo biosynthesis of triglycerides is also known as the phosphatidic acid pathway, and it is mainly associated with the liver and adipose tissue. All membrane-localized enzymes are coloured dark green in the image. First, dihydroxyacetone phosphate (or glycerone phosphate) from glycolysis is used by the cytosolic enzyme glycerol-3-phosphate dehydrogenase [NAD(+)] to synthesize sn-glycerol 3-phosphate. Second, the mitochondrial outer membrane enzyme glycerol-3-phosphate acyltransferase esterifies an acyl-group to the sn-1 position of sn-glycerol 3-phosphate to form 1-acyl-sn-glycerol 3-phosphate (lysophosphatidic acid or LPA). The next three steps are localized to the endoplasmic reticulum membrane. The enzyme 1-acyl-sn-glycerol-3-phosphate acyltransferase converts LPA into phosphatidic acid (1,2-diacyl-sn-glycerol 3-phosphate) by esterifying an acyl-group to the sn-2 position of the glycerol backbone. Next, magnesium-dependent phosphatidate phosphatase catalyzes the conversion of phosphatidic acid into diacylglycerol. Last, the enzyme diacylglycerol O-acyltransferase synthesizes triacylglycerol from diacylglycerol and a fatty acyl-CoA.

Reactions:
1. NADH + Dihydroxyacetone phosphate + Hydrogen Ion => NAD + Glycerol 3-phosphate; enzyme: Glycerol-3-phosphate dehydrogenase [NAD(+)], cytoplasmic (GPD1)
2. Isoheneicosanoyl-CoA + Glycerol 3-phosphate => Coenzyme A + LPA(i-21:0/0:0); enzyme: Glycerol-3-phosphate acyltransferase 1, mitochondrial (GPAM)
3. LPA(i-21:0/0:0) + Isotetradecanoyl-CoA => Coenzyme A + PA(i-21:0/i-14:0); enzyme: 1-acyl-sn-glycerol-3-phosphate acyltransferase alpha (AGPAT1)
4. Water + PA(i-21:0/i-14:0) => DG(i-21:0/i-14:0/0:0) + Phosphate; enzyme: Phosphatidate phosphatase LPIN1 (LPIN1)
5. Isopentadecanoyl-CoA + DG(i-21:0/i-14:0/0:0) => Coenzyme A + TG(i-21:0/i-14:0/i-15:0); enzyme: Diacylglycerol O-acyltransferase 1 (DGAT1)

Linked pathways:
Glycolysis via Dihydroxyacetone phosphate

Proteins:
Glycerol-3-phosphate acyltransferase 1, mitochondrial (GPAM, Q9HCL2); Glycerol-3-phosphate dehydrogenase [NAD(+)], cytoplasmic (GPD1, P21695); 1-acyl-sn-glycerol-3-phosphate acyltransferase alpha (AGPAT1, Q99943); Diacylglycerol O-acyltransferase 1 (DGAT1, O75907); Phosphatidate phosphatase LPIN1 (LPIN1, Q14693)

Metabolites:
Coenzyme A; DG(i-21:0/i-14:0/0:0); Dihydroxyacetone phosphate; Glycerol 3-phosphate; Hydrogen Ion; Isoheneicosanoyl-CoA; Isopentadecanoyl-CoA; Isotetradecanoyl-CoA; LPA(i-21:0/0:0); NAD; NADH; PA(i-21:0/i-14:0); Phosphate; TG(i-21:0/i-14:0/i-15:0); Water

References:
PMID 18238778, PMID 21873652, PMID 16214399, PMID 8944226, PMID 24549054, PMID 7772607, PMID 14702039, PMID 17974005

Pathway: De Novo Triacylglycerol Biosynthesis TG(i-21:0/i-14:0/i-15:0) (SMP0041309, PW042213)